GCF_001611015.1 (allons42/eBiota): Methylglyoxal Metabolism
Organism: an organism or community that the file does not name
6 reactions and 11 genes.
The model file names no subsystems; reactions are grouped by the subsystem or pathway that their identifiers have in BiGG, VMH, KEGG or MetaCyc, so a group may be only a fragment of its pathway.

- H+ + D-Lactaldehyde + NADH <-> (R)-Propane-1,2-diol + NAD+ in the cytosol. Lacaldehyde reductase (R-propane-1,2-diol forming) (EC 1.1.1.77), no gene assigned.
- Dihydroxyacetone phosphate -> Methylglyoxal + Phosphate in the cytosol. Methylglyoxal synthase (EC 4.2.3.3), encoded by WP_054930043.1 or WP_062917886.1 (can also be spontaneous).
- H+ + Methylglyoxal + NADPH -> Acetol + NADP+ in the cytosol. Aldose reductase (methylglyoxal) (EC 1.1.1.-), encoded by WP_054926586.1 or WP_054929427.1 or WP_054930105.1 or WP_054933913.1 or WP_062918704.1.
- H+ + Methylglyoxal + NADPH -> L-Lactaldehyde + NADP+ in the cytosol. L-Lactaldehyde:NADP+ 1-oxidoreductase (EC 1.2.1.49), encoded by WP_062918747.1.
- Reduced glutathione + Methylglyoxal -> (R)-S-Lactoylglutathione in the cytosol. Lactoylglutathione lyase (EC 4.4.1.5), encoded by WP_054929727.1.
- H2O + (R)-S-Lactoylglutathione -> Reduced glutathione + H+ + D-Lactate in the cytosol. Hydroxyacylglutathione hydrolase (EC 3.1.2.6), encoded by WP_054934189.1 or WP_060610762.1.